Limonene and pinene degradation in Brucella melitensis (strain M28)
Subsystem of Path2Models BMID000000142586, a genome-scale metabolic model of Brucella melitensis (strain M28). It holds 3 reactions and 4 genes.
The model assigns no subsystems; reactions are grouped by the KEGG pathway of their KEGG reaction, so a group may be only a fragment of its pathway. Arrows are two-way because the pipeline did not curate directions.

- H2O + perillyl aldehyde + NAD(+) <=> 2 H(+) + NADH(2-) + perillate in the intracellular. Aldehyde:NAD+ oxidoreductase (EC 1.2.1.3), encoded by BM28_A0219 or BM28_B0873.
- 3-Hydroxy-2,6-dimethyl-5-methylene-heptanoyl-CoA <=> trans-2-Methyl-5-isopropylhexa-2,5-dienoyl-CoA + H2O in the intracellular. trans-2-Methyl-5-isopropylhexa-2,5-dienoyl-CoA hydro-lyase (EC 4.2.1.17), encoded by BM28_A2172 or BM28_B0761.
- 3-Hydroxy-2,6-dimethyl-5-methylene-heptanoyl-CoA <=> cis-2-Methyl-5-isopropylhexa-2,5-dienoyl-CoA + H2O in the intracellular. cis-2-Methyl-5-isopropylhexa-2,5-dienoyl-CoA hydro-lyase (EC 4.2.1.17), encoded by BM28_A2172 or BM28_B0761.